Path2Models BMID000000141557: Primary bile acid biosynthesis
Organism: Coraliomargarita akajimensis (strain DSM 45221 / IAM 15411 / JCM 23193 / KCTC 12865)
1 reaction.
The model assigns no subsystems; reactions are grouped by the KEGG pathway of their KEGG reaction, so a group may be only a fragment of its pathway. Arrows are two-way because the pipeline did not curate directions.

- glycocholate + H2O <=> glycine + cholate in the intracellular. Glycocholate amidohydrolase (EC 3.5.1.24), no gene assigned.